G_Glyoxylate and dicarboxylate metabolism in an organism or community that the file does not name
Subsystem of haeplu (asaldivar93/haematococcus_lacustris), a genome-scale metabolic model of an organism or community that the file does not name. It holds 3 reactions and 1 gene.

1. Formate dehydrogenase, EC 1.2.1.2
   Formate + NAD+ <-> CO2 + NADH  (cytoplasm)

2. Glycerate dehydrogenase, chloroplast
   Glyoxylate + H+ + NADH -> Glycolate + NAD+  (chloroplast)
   Genes: KAL6763620.1

3. Glycerate dehydrogenase, chloroplast, EC 1.1.1.26, 1.1.1.29, 1.1.1.81
   H+ + NADH + hpyr -> (R)-Glycerate + NAD+  (chloroplast)
   Genes: KAL6763620.1